Carbon fixation in photosynthetic organisms in Yersinia pseudotuberculosis serotype IB (strain PB1/+)
Subsystem of Path2Models BMID000000140483, a genome-scale metabolic model of Yersinia pseudotuberculosis serotype IB (strain PB1/+). It holds 20 reactions and 45 genes.
The model assigns no subsystems; reactions are grouped by the KEGG pathway of their KEGG reaction, so a group may be only a fragment of its pathway. Arrows are two-way because the pipeline did not curate directions.

reaction | equation | compartment | EC | gene rule | PMID
D-fructose-1,6-bisphosphate D-glyceraldehyde-3-phosphate-lyase (glycerone-phosphate-forming) | D-fructofuranose 1,6-bisphosphate(4-) <-> D-glyceraldehyde 3-phosphate + glycerone phosphate | intracellular | 4.1.2.13 | YPTS_3327 or YPTS_4002 or MetaCyc_GHIH_673_MONOMER or MetaCyc_GHIH_1481_MONOMER or MetaCyc_GHIH_3348_MONOMER or MetaCyc_GHIH_3466_MONOMER or MetaCyc_GHIH_3971_MONOMER | -
D-glyceraldehyde-3-phosphate:NAD+ oxidoreductase (phosphorylating) | H(+) + NADH(2-) + 3-phosphonato-D-glyceroyl phosphate(4-) <-> D-glyceraldehyde 3-phosphate + NAD(+) + phosphate | intracellular | 1.2.1.12, 1.2.1.13, 1.2.1.59 | YPTS_2146 or MetaCyc_GHIH_2270_MONOMER or MetaCyc_GHIH_3468_MONOMER | -
D-glyceraldehyde-3-phosphate aldose-ketose-isomerase | glycerone phosphate <-> D-glyceraldehyde 3-phosphate | intracellular | 5.3.1.1 | YPTS_0085 or MetaCyc_GHIH_172_MONOMER | -
Sedoheptulose-7-phosphate:D-glyceraldehyde-3-phosphate glycolaldehyde transferase | sedoheptulose 7-phosphate(2-) + D-glyceraldehyde 3-phosphate <-> D-xylulose 5-phosphate(2-) + D-ribose 5-phosphate | intracellular | 2.2.1.1 | YPTS_0851 or YPTS_0852 or YPTS_3330 or MetaCyc_GHIH_3469_MONOMER | -
D-ribose-5-phosphate aldose-ketose-isomerase | D-ribulose 5-phosphate(2-) <-> D-ribose 5-phosphate | intracellular | 5.3.1.20, 5.3.1.6 | YPTS_0813 or YPTS_3322 or MetaCyc_GHIH_917_MONOMER or MetaCyc_GHIH_3461_MONOMER | -
D-Ribulose-5-phosphate 3-epimerase | D-xylulose 5-phosphate(2-) <-> D-ribulose 5-phosphate(2-) | intracellular | 5.1.3.1 | YPTS_3941 or MetaCyc_GHIH_2325_MONOMER or MetaCyc_GHIH_4082_MONOMER | -
ATP:D-ribulose-5-phosphate 1-phosphotransferase | H(+) + D-ribulose 1,5-bisphosphate(4-) + ADP <-> D-ribulose 5-phosphate(2-) + ATP | intracellular | 2.7.1.19 | YPTS_3918 or MetaCyc_GHIH_4059_MONOMER | -
D-Fructose 6-phosphate:D-glyceraldehyde-3-phosphate glycolaldehyde transferase | D-xylulose 5-phosphate(2-) + D-erythrose 4-phosphate(2-) <-> D-glyceraldehyde 3-phosphate + beta-D-fructofuranose 6-phosphate(2-) | intracellular | 2.2.1.1 | YPTS_0851 or YPTS_0852 or YPTS_3330 or MetaCyc_GHIH_3469_MONOMER | -
D-glyceraldehyde-3-phosphate:NADP+ oxidoreductase (phosphorylating) | H(+) + 3-phosphonato-D-glyceroyl phosphate(4-) + NADPH <-> NADP(+) + D-glyceraldehyde 3-phosphate + phosphate | intracellular | 1.2.1.13, 1.2.1.59 | YPTS_2146 | -
(S)-Malate:NADP+ oxidoreductase(oxaloacetate-decarboxylating) | CO(2) + pyruvate + NADPH <-> NADP(+) + (S)-malate | intracellular | 1.1.1.38, 1.1.1.39, 1.1.1.40, 4.1.1.3 | YPTS_2859 or MetaCyc_GHIH_589_MONOMER or MetaCyc_GHIH_2991_MONOMER | -
(S)-malate:NAD+ oxidoreductase | H(+) + NADH(2-) + oxaloacetate <-> NAD(+) + (S)-malate | intracellular | 1.1.1.299, 1.1.1.37, 1.1.1.38 | YPTS_0490 or MetaCyc_GHIH_3073_MONOMER | -
(S)-malate:NAD+ oxidoreductase (decarboxylating) | NAD(+) + (S)-malate <-> NADH(2-) + CO(2) + pyruvate | intracellular | 1.1.1.38, 1.1.1.39, 1.1.1.40, 4.1.1.3 | YPTS_1636 or YPTS_2859 or MetaCyc_GHIH_1754_MONOMER | -
ATP:oxaloacetate carboxy-lyase (transphosphorylating;phosphoenolpyruvate-forming) | CO(2) + ADP + phosphoenolpyruvate <-> ATP + oxaloacetate | intracellular | 4.1.1.49 | YPTS_3958 or YPTS_0113 or MetaCyc_GHIH_4099_MONOMER | -
L-Aspartate:2-oxoglutarate aminotransferase | oxaloacetate + L-glutamate <-> 2-oxoglutarate + L-aspartate(1-) | intracellular | 2.6.1.1 | YPTS_1536 or YPTS_2684 or MetaCyc_GHIH_1655_MONOMER | -
L-Alanine:2-oxoglutarate aminotransferase | pyruvate + L-glutamate <-> 2-oxoglutarate + L-alanine zwitterion | intracellular | 2.6.1.2 | YPTS_2684 or YPTS_1536 | -
phosphate:oxaloacetate carboxy-lyase (adding phosphate;phosphoenolpyruvate-forming) | H(+) + oxaloacetate + phosphate <-> CO(2) + H2O + phosphoenolpyruvate | intracellular | 4.1.1.31 | YPTS_0113 or YPTS_3958 | -
(S)-malate:NADP+ oxidoreductase | H(+) + oxaloacetate + NADPH <-> NADP(+) + (S)-malate | intracellular | 1.1.1.299, 1.1.1.82 | YPTS_0490 or MetaCyc_GHIH_589_MONOMER | -
D-Fructose-1,6-bisphosphate 1-phosphohydrolase | H2O + D-fructofuranose 1,6-bisphosphate(4-) <-> beta-D-fructofuranose 6-phosphate(2-) + phosphate | intracellular | 3.1.3.11 | YPTS_0089 or YPTS_0486 or YPTS_0077 or MetaCyc_GHIH_176_MONOMER or MetaCyc_GHIH_585_MONOMER | -
Sedoheptulose 1,7-bisphosphate D-glyceraldehyde-3-phosphate-lyase | D-erythrose 4-phosphate(2-) + glycerone phosphate <-> sedoheptulose 1,7-bisphosphate(4-) | intracellular | 4.1.2.-, 4.1.2.13 | YPTS_3327 or YPTS_4002 | -
ATP:3-phospho-D-glycerate 1-phosphotransferase | 3-phosphonato-D-glyceroyl phosphate(4-) + ADP <-> 3-phospho-D-glycerate + ATP | intracellular | 2.7.2.3 | YPTS_3328 or MetaCyc_GHIH_3467_MONOMER | -